Methionine Metabolism in an organism or community that the file does not name
Subsystem of 128 (SBRG/bigg_models), a genome-scale metabolic model of an organism or community that the file does not name. It holds 16 reactions and 14 genes.

1. Homoserine O-succinyltransferase, EC 2.3.1.46
   Succinyl-CoA + L-Homoserine => CoA + O-Succinyl-L-homoserine  (cytosol)
   Genes: ECDH10B_4202

2. O-succinylhomoserine lyase (L-cysteine), EC 2.5.1.48
   L-Cysteine + O-Succinyl-L-homoserine => L-Cystathionine + H+ + Succinate  (cytosol)
   Genes: ECDH10B_4128

3. Cystathionine b-lyase, EC 4.4.1.8
   H2O + L-Cystathionine => Pyruvate + Ammonium + L-Homocysteine  (cytosol)
   Genes: ECDH10B_1755 or ECDH10B_3183

4. Homocysteine S-methyltransferase, EC 2.1.1, 2.1.1.10
   L-Homocysteine + S-Adenosyl-L-methionine => L-Methionine + S-Adenosyl-L-homocysteine + H+  (cytosol)
   Genes: ECDH10B_0247

5. S-adenosylhomocysteine nucleosidase, EC 3.2.2.9
   H2O + S-Adenosyl-L-homocysteine => Adenine + S-Ribosyl-L-homocysteine  (cytosol)
   Genes: ECDH10B_0139

6. S-ribosylhomocysteine cleavage enzyme, EC 4.4.1.21
   S-Ribosyl-L-homocysteine => L-Homocysteine + 4,5-dihydroxy-2,3-pentanedione  (cytosol)
   Genes: ECDH10B_2854

7. 4,5-dihydroxy-2,3-pentanedione cyclization (spontaneous)
   4,5-dihydroxy-2,3-pentanedione => (2R,4S)-2-methyl-2,4-dihydroxydihydrofuran-3-one  (cytosol)
   Genes: none (spontaneous)

8. (2R,4S)-2-methyl-2,3,3,4-tetrahydroxytetrahydrofuran synthesis (spontaneous)
   (2R,4S)-2-methyl-2,4-dihydroxydihydrofuran-3-one + H2O => (2R,4S)-2-methyl-2,3,3,4-tetrahydroxytetrahydrofuran  (cytosol)
   Genes: none (spontaneous)

9. 4,5-dihydroxy-2,3-pentanedione cyclization (spontaneous)
   4,5-dihydroxy-2,3-pentanedione => 4-hydroxy-5-methyl-3-2H-furanone + H2O  (cytosol)
   Genes: none (spontaneous)

10. Homocysteine Methyltransferase, EC 2.1.1.10
   S-Methyl-L-methionine + L-Homocysteine => H+ + 2 L-Methionine  (cytosol)
   Genes: ECDH10B_0247

11. Methionine adenosyltransferase, EC 2.5.1.6
   H2O + L-Methionine + ATP => Diphosphate + Phosphate + S-Adenosyl-L-methionine  (cytosol)
   Genes: ECDH10B_3117

12. Methionine oxidation (spontaneous)
   Hydrogen peroxide + L-Methionine => H2O + L-Methionine Sulfoxide  (cytosol)
   Genes: none (spontaneous)

13. L-methionine-S-oxide reductase, EC 1.8.4.13, 1.8.4.14
   L-Methionine Sulfoxide + Reduced thioredoxin => Oxidized thioredoxin + L-Methionine + H2O  (cytosol)
   Genes: (ECDH10B_4414 and ECDH10B_2750) or (ECDH10B_4414 and ECDH10B_3970)

14. Methionine oxidation 2 (spontaneous)
   L-Methionine + Hydrogen peroxide => H2O + L-methionine-R-sulfoxide  (cytosol)
   Genes: none (spontaneous)

15. L-methionine-R-sulfoxide reductase, EC 1.8.4.14
   L-methionine-R-sulfoxide + Reduced thioredoxin => Oxidized thioredoxin + L-Methionine + H2O  (cytosol)
   Genes: (ECDH10B_1916 and ECDH10B_2750) or (ECDH10B_1916 and ECDH10B_3970)

16. Methionine synthase, EC 2.1.1.13
   L-Homocysteine + 5-Methyltetrahydrofolate => H+ + 5,6,7,8-Tetrahydrofolate + L-Methionine  (cytosol)
   Genes: ECDH10B_4208 or ECDH10B_4020

Genes: ECDH10B_0139, ECDH10B_1755, ECDH10B_3183, ECDH10B_0247, ECDH10B_4202, ECDH10B_3117, ECDH10B_4208, ECDH10B_4020, ECDH10B_4414, ECDH10B_2750, ECDH10B_3970, ECDH10B_1916, ECDH10B_2854, ECDH10B_4128